KBase model GCF_900011245.1: Nicotinate and nicotinamide metabolism
Organism: Bradyrhizobium sp.
12 reactions and 14 genes.
The model file names no subsystems; reactions are grouped by the subsystem or pathway that their identifiers have in BiGG, VMH, KEGG or MetaCyc, so a group may be only a fragment of its pathway.

reaction | equation | compartment | EC | gene rule | PMID
Nicotinamide ribonucleotide phosphohydrolase | H2O + Nicotinamide ribonucleotide -> Phosphate + N-Ribosylnicotinamide | cytosol | 3.1.3.5 | BN2626_RS10035 | -
Nicotinamide amidohydrolase | H2O + Nicotinamide -> NH3 + Niacin | cytosol | 3.5.1.19, 3.5.1.4 | BN2626_RS00805 and BN2626_RS33720 | -
Nicotinate D-ribonucleotide:diphosphate phosphoribosyltransferase | PPi + Nicotinate ribonucleotide <-> PRPP + Niacin | cytosol | 2.4.2.11 | BN2626_RS12740 | -
Nicotinate-nucleotide:pyrophosphate phosphoribosyltransferase (carboxylating) | H+ + PRPP + Quinolinate -> CO2 + PPi + Nicotinate ribonucleotide | cytosol | 2.4.2.19 | BN2626_RS10915 | -
Nicotinate D-ribonucleotide phosphohydrolase | H2O + Nicotinate ribonucleotide -> Phosphate + Nicotinate D-ribonucleoside | cytosol | 3.1.3.5 | BN2626_RS10035 | -
ATP:nicotinamide-nucleotide adenylyltransferase | ATP + Nicotinate ribonucleotide <-> PPi + Deamido-NAD | cytosol | 2.7.7.1, 2.7.7.18 | BN2626_RS02110 | -
Deamido-NAD+:L-glutamine amido-ligase (AMP-forming) | H2O + ATP + L-Glutamine + Deamido-NAD -> NAD + PPi + AMP + L-Glutamate + 2 H+ | cytosol | 6.3.5.1 | BN2626_RS06110 and BN2626_RS33730 | -
deamido-NAD+:ammonia ligase (AMP-forming) | ATP + NH3 + Deamido-NAD -> NAD + PPi + AMP + 2 H+ | cytosol | 6.3.1.5, 6.3.5.1 | BN2626_RS06110 and BN2626_RS33730 | -
NADPH:NAD+ oxidoreductase (B-specific) | NAD + NADPH <-> NADH + NADP | cytosol | 1.6.1.1, 1.6.1.2, 1.6.1.3 | (BN2626_RS21360 and BN2626_RS21365) or BN2626_RS21370 | -
ATP:NAD+ 2'-phosphotransferase | ATP + NAD <-> NADP + ADP + H+ | cytosol | 2.7.1.23 | BN2626_RS29770 | -
L-aspartate:oxygen oxidoreductase | O2 + L-Aspartate -> H2O2 + H+ + Iminoaspartate | cytosol | 1.4.3.16 | BN2626_RS10910 | -
glycerone phosphate:iminosuccinate alkyltransferase (cyclizing) | Glycerone-phosphate + Iminoaspartate -> 2 H2O + Phosphate + Quinolinate | cytosol | 2.5.1.72 | BN2626_RS10905 | -

Genes: BN2626_RS10905, BN2626_RS10035, BN2626_RS06110, BN2626_RS33730, BN2626_RS10915, BN2626_RS00805, BN2626_RS33720, BN2626_RS02110, BN2626_RS21360, BN2626_RS21365, BN2626_RS21370, BN2626_RS12740, BN2626_RS29770, BN2626_RS10910